Path2Models BMID000000140371: Glucosinolate biosynthesis
Organism: Nostoc punctiforme (strain ATCC 29133 / PCC 73102)
3 reactions and 2 genes.
The model assigns no subsystems; reactions are grouped by the KEGG pathway of their KEGG reaction, so a group may be only a fragment of its pathway. Arrows are two-way because the pipeline did not curate directions.

- 4-methyl-2-oxopentanoate + L-glutamate <-> L-leucine zwitterion + 2-oxoglutarate in the intracellular. L-Leucine:2-oxoglutarate aminotransferase (EC 2.6.1.42, 2.6.1.6, 2.6.1.67), encoded by Npun_R1275.
- 3-methyl-2-oxobutanoate + L-glutamate <-> L-valine zwitterion + 2-oxoglutarate in the intracellular. L-Valine:2-oxoglutarate aminotransferase (EC 2.6.1.42, 2.6.1.6), encoded by Npun_F1947 or Npun_R1275.
- 2-oxoglutarate + L-isoleucine zwitterion <-> (S)-3-methyl-2-oxovalerate + L-glutamate in the intracellular. L-Isoleucine:2-oxoglutarate aminotransferase (EC 2.6.1.42, 2.6.1.67), encoded by Npun_R1275.

Genes: Npun_R1275, Npun_F1947